Azorhizobium_SEED_model (AzizBenA/iABA974_SoF1_GEM): Tryptophan metabolism
Organism: an organism or community that the file does not name
5 reactions and 2 genes.
The model file names no subsystems; reactions are grouped by the subsystem or pathway that their identifiers have in BiGG, VMH, KEGG or MetaCyc, so a group may be only a fragment of its pathway.

- CO2 + 5-Hydroxykynurenamine <-> H+ + 5-Hydroxykynurenine in the cytosol_0. 5-Hydroxykynurenamine decarboxy-lyase (EC 4.1.1.28), encoded by fig|6666666.1103130.peg.799.
- L-Tryptophan + H+ -> CO2 + Tryptamine in the cytosol_0. L-Tryptophan decarboxy-lyase (EC 4.1.1.105, 4.1.1.28), encoded by fig|6666666.1103130.peg.799.
- H2O + NADP + 5-(2'-Formylethyl)-4,6-dihydroxypicolinate <-> NADPH + 2 H+ + 5-(2'-Carboxyethyl)-4,6-dihydroxypicolinate in the cytosol_0. rxn03366 (EC 1.2.1.-), encoded by fig|6666666.1103130.peg.3975.
- H2O + NAD + 5-(2'-Formylethyl)-4,6-dihydroxypicolinate <-> NADH + 2 H+ + 5-(2'-Carboxyethyl)-4,6-dihydroxypicolinate in the cytosol_0. rxn03365 (EC 1.2.1.-), encoded by fig|6666666.1103130.peg.3975.
- H+ + 5-Hydroxy-L-tryptophan <-> CO2 + Serotonin in the cytosol_0. 5-Hydroxy-L-tryptophan decarboxy-lyase (EC 4.1.1.28), encoded by fig|6666666.1103130.peg.799.

Genes: fig|6666666.1103130.peg.799, fig|6666666.1103130.peg.3975